# One carbon pool by folate - Ralstonia pseudosolanacearum RS 476
KEGG pathway rpu00670
Organism: Ralstonia pseudosolanacearum RS 476 (Prokaryotes > Bacteria > Betaproteobacteria > Ralstonia)
The steps and any description are KEGG's general ones. This genome's genes are matched to them by orthology.
Only part of this genome's gene assignments is listed here.
Class: Metabolism > Metabolism of cofactors and vitamins

[C1-unit interconversion, prokaryotes (module M00140, partly present)]
(1) Tetrahydrofolate <=> 5,10-Methylenetetrahydrofolate. 5,10-Methylenetetrahydrofolate + Glycine + H2O <=> Tetrahydrofolate + L-Serine (R00945, EC 2.1.2.1). Catalysed by glycine hydroxymethyltransferase: glyA (CDC45_03775), glyA (CDC45_17855).
(2) 5,10-Methylenetetrahydrofolate <=> 5,10-Methenyltetrahydrofolate. 5,10-Methylenetetrahydrofolate + NADP+ <=> 5,10-Methenyltetrahydrofolate + NADPH (R01220, EC 1.5.1.5). Catalysed by methylenetetrahydrofolate dehydrogenase (NADP+) / methenyltetrahydrofolate cyclohydrolase: CDC45_08220.
(3) 5,10-Methenyltetrahydrofolate <=> 10-Formyltetrahydrofolate. 5,10-Methenyltetrahydrofolate + H2O <=> 10-Formyltetrahydrofolate + H+ (R01655, EC 3.5.4.9). Catalysed by methylenetetrahydrofolate dehydrogenase (NADP+) / methenyltetrahydrofolate cyclohydrolase: CDC45_08220.
(4) 10-Formyltetrahydrofolate <=> Tetrahydrofolate. Reaction R00943.

[Methionine degradation (module M00035, partly present)]
(1) L-Methionine => S-Adenosyl-L-methionine. Orthophosphate + Diphosphate + S-Adenosyl-L-methionine <=> ATP + L-Methionine + H2O (R00177, EC 2.5.1.6). Catalysed by S-adenosylmethionine synthetase: CDC45_00680.
(2) S-Adenosyl-L-methionine => S-Adenosyl-L-homocysteine. S-Adenosyl-L-methionine + DNA cytosine <=> S-Adenosyl-L-homocysteine + 5-Methylcytosine in DNA (R04858, EC 2.1.1.37). Catalysed by DNA (cytosine-5)-methyltransferase 1: CDC45_04455, CDC45_17555.
(3) S-Adenosyl-L-homocysteine => L-Homocysteine. S-Adenosyl-L-homocysteine + H2O <=> Adenosine + L-Homocysteine (R00192, EC 3.13.2.1). Catalysed by adenosylhomocysteinase: CDC45_00480.
(4) L-Serine + L-Homocysteine => L-Cystathionine. Reaction R01290.

[Further reactions]
5-Methyltetrahydrofolate <=> Tetrahydrofolate. 5-Methyltetrahydrofolate + L-Homocysteine <=> Tetrahydrofolate + L-Methionine (R00946, EC 2.1.1.13). Catalysed by 5-methyltetrahydrofolate--homocysteine methyltransferase: CDC45_01515, CDC45_01520.
Tetrahydrofolate <=> 5,10-Methylenetetrahydrofolate. [Protein]-S8-aminomethyldihydrolipoyllysine + Tetrahydrofolate <=> Dihydrolipoylprotein + 5,10-Methylenetetrahydrofolate + Ammonia (R04125, EC 2.1.2.10). Catalysed by glycine cleavage system T protein (aminomethyltransferase): gcvT (CDC45_16845).
5,10-Methylenetetrahydrofolate <=> Dihydrofolate. dUMP + 5,10-Methylenetetrahydrofolate <=> Dihydrofolate + dTMP (R02101, EC 2.1.1.45). Catalysed by thymidylate synthase: CDC45_04860.
Dihydrofolate <=> Tetrahydrofolate. Tetrahydrofolate + NAD+ <=> Dihydrofolate + NADH + H+ (R00936, EC 1.5.1.3). Catalysed by dihydrofolate reductase: CDC45_04855.
Dihydrofolate <=> Tetrahydrofolate. Tetrahydrofolate + NADP+ <=> Dihydrofolate + NADPH + H+ (R00939, EC 1.5.1.3). Catalysed by dihydrofolate reductase: CDC45_04855.
5,10-Methylenetetrahydrofolate => 5-Methyltetrahydrofolate. 5-Methyltetrahydrofolate + NAD+ <=> 5,10-Methylenetetrahydrofolate + NADH + H+ (R07168, EC 1.5.1.54). Catalysed by methylenetetrahydrofolate reductase (NADH): metF (CDC45_00470).
5,10-Methenyltetrahydrofolate => Folinic acid. Folinic acid <=> 5,10-Methenyltetrahydrofolate + H2O (R02300, EC 2.1.2.10). Catalysed by glycine cleavage system T protein (aminomethyltransferase): gcvT.
Folinic acid => 5,10-Methenyltetrahydrofolate. ATP + Folinic acid + H+ <=> ADP + Orthophosphate + 5,10-Methenyltetrahydrofolate (R02301, EC 6.3.3.2). Catalysed by 5-formyltetrahydrofolate cyclo-ligase: CDC45_00460.
5,10-Methenyltetrahydrofolate => Tetrahydrofolate. 5'-Phosphoribosylglycinamide + 5,10-Methenyltetrahydrofolate + H2O <=> 5'-Phosphoribosyl-N-formylglycinamide + Tetrahydrofolate (R04326, EC 2.1.2.2). Catalysed by phosphoribosylglycinamide formyltransferase 1: CDC45_12495.
10-Formyltetrahydrofolate => Tetrahydrofolate. 10-Formyltetrahydrofolate + H2O <=> Formate + Tetrahydrofolate (R00944, EC 3.5.1.10). Catalysed by formyltetrahydrofolate deformylase: purU (CDC45_05670), purU (CDC45_09645), purU (CDC45_17905).
10-Formyltetrahydrofolate <=> Tetrahydrofolate. 10-Formyltetrahydrofolate + 5'-Phosphoribosylglycinamide <=> Tetrahydrofolate + 5'-Phosphoribosyl-N-formylglycinamide (R04325, EC 2.1.2.2). Catalysed by phosphoribosylglycinamide formyltransferase 1: CDC45_12495.
10-Formyltetrahydrofolate <=> Tetrahydrofolate. 10-Formyltetrahydrofolate + 1-(5'-Phosphoribosyl)-5-amino-4-imidazolecarboxamide <=> Tetrahydrofolate + 1-(5'-Phosphoribosyl)-5-formamido-4-imidazolecarboxamide (R04560, EC 2.1.2.3). Catalysed by phosphoribosylaminoimidazolecarboxamide formyltransferase / IMP cyclohydrolase: CDC45_02590.
Folate => Tetrahydrofolate. Tetrahydrofolate + 2 NAD+ <=> Folate + 2 NADH + 2 H+ (R00937, EC 1.5.1.3). Catalysed by dihydrofolate reductase: CDC45_04855.
Folate => Tetrahydrofolate. Tetrahydrofolate + 2 NADP+ <=> Folate + 2 NADPH + 2 H+ (R00940, EC 1.5.1.3). Catalysed by dihydrofolate reductase: CDC45_04855.
Folate <=> Dihydrofolate. Dihydrofolate + NAD+ <=> Folate + NADH + H+ (R02235, EC 1.5.1.3). Catalysed by dihydrofolate reductase: CDC45_04855.
Folate <=> Dihydrofolate. Dihydrofolate + NADP+ <=> Folate + NADPH + H+ (R02236, EC 1.5.1.3). Catalysed by dihydrofolate reductase: CDC45_04855.

[Other genes on the map]
gcvP (CDC45_16855): glycine dehydrogenase [K00281; EC 1.4.4.2]
lpdA (CDC45_06550): dihydrolipoyl dehydrogenase [K00382; EC 1.8.1.4]
lpdA (CDC45_08255): dihydrolipoyl dehydrogenase [K00382; EC 1.8.1.4]
gcvH (CDC45_16850): glycine cleavage system protein H [K02437]

[Modules complete in this genome]
Tetrahydrofolate biosynthesis, GTP => THF (M00126)
Glycine cleavage system (M00621)
